One subsystem of CAG-269_sp904419495 (ParkinsonLab/Chicken_microbiome), a genome-scale metabolic model of an organism or community that the file does not name: 3 reactions and 5 genes.

1. acetyl-CoA:phosphate acetyltransferase, EC 2.3.1.8
   Phosphate + Acetyl-CoA <-> CoA + Acetylphosphate  (cytosol)
   Genes: k141_622_9895_8906

2. ATP:acetate phosphotransferase, EC 2.7.2.1
   ATP + Acetate <-> ADP + Acetylphosphate  (cytosol)
   Genes: k141_622_7485_6301 or k141_622_8791_7613

3. Propane-1,3-diol:NAD+ 1-oxidoreductase, EC 1.1.1.202
   H+ + NADH + Propanal <-> NAD + Optal  (cytosol)
   Genes: k141_456_376_1611 or k141_648_5800_4655

Genes: k141_622_9895_8906, k141_622_7485_6301, k141_622_8791_7613, k141_456_376_1611, k141_648_5800_4655

Subsystem: ethanolamine utilization